EMBL GEMs Gemmatimonas aurantiaca T 27: Aromatic Compounds Degradation, B Ketoadipate pathway
Organism: Gemmatimonas aurantiaca T 27
7 reactions and 3 genes.
The model file names no subsystems; reactions are grouped by the subsystem or pathway that their identifiers have in BiGG, VMH, KEGG or MetaCyc, so a group may be only a fragment of its pathway.

reaction | equation | compartment | EC | gene rule | PMID
Benzoate 1,2-dioxygenase | H+ + NADH + O2 + Benzoate -> NAD+ + Cis-1,2-Dihydroxycyclohexa-3,5-diene-1-carboxylate | cytosol | 1.14.12.10 | - | -
1,2-dihydrodihydroxybenzoate dehydrogenase | NAD+ + Cis-1,2-Dihydroxycyclohexa-3,5-diene-1-carboxylate -> CO2 + NADH + Catechol | cytosol | 1.3.1.25 | WP_083765367.1 | -
Catechol 1,2-dioxygenase; | O2 + Catechol -> 2 H+ + Cis,cis-Muconate | cytosol | 1.13.11.1 | - | -
Muconate cycloisomerase | H+ + Cis,cis-Muconate <-> Mucolactone | cytosol | 5.5.1.1 | - | -
Mucolactone isomerase | Mucolactone <-> 5-Oxo-4,5-dihydrofuran-2-acetate | cytosol | 5.3.3.4 | - | -
3-oxoadipate enol-lactone hydrolase | H2O + 5-Oxo-4,5-dihydrofuran-2-acetate -> H+ + 3-Oxoadipate | cytosol | 3.1.1.24 | WP_015894313.1 or WP_015894831.1 | -
3-oxoadipate CoA-transferase | Succinyl-CoA + 3-Oxoadipate -> 3-Oxoadipyl-CoA + Succinate | cytosol | 2.8.3.6 | - | -